KBase model GCF_001482365.1, a genome-scale metabolic model of Kocuria flava: subsystems with one or two reactions
The model file names no subsystems; reactions are grouped by the subsystem or pathway that their identifiers have in BiGG, VMH, KEGG or MetaCyc, so a group may be only a fragment of its pathway.

Cysteine Metabolism
1. Sulfate adenyltransferase
   H2O + ATP + GTP + Sulfate ⇌ Phosphate + PPi + GDP + H+ + APS  (cytosol)
   Genes: AS188_RS01515 and AS188_RS01520
2. O3-acetyl-L-serine:thiosulfate 2-amino-2-carboxyethyltransferase (reducing, L-cysteine-forming), EC 2.5.1.47, 2.5.1.49
   H2S2O3 + O-Acetyl-L-serine + trdrd → Acetate + H+ + Sulfite + L-Cysteine + trdox  (cytosol)
   Genes: AS188_RS12100

Methane metabolism
1. ATP:D-fructose-6-phosphate 1-phosphotransferase, EC 2.7.1.11
   ATP + D-fructose-6-phosphate ⇌ ADP + H+ + D-fructose-1,6-bisphosphate  (cytosol)
   Genes: AS188_RS10385 and AS188_RS14200
2. D-fructose-1,6-bisphosphate D-glyceraldehyde-3-phosphate-lyase (glycerone-phosphate-forming), EC 4.1.2.13
   D-fructose-1,6-bisphosphate ⇌ Glycerone-phosphate + Glyceraldehyde3-phosphate  (cytosol)
   Genes: AS188_RS01345

(aminomethyl)phosphonate degradation
1. diphosphate phosphohydrolase, EC 3.6.1.1
   H2O + PPi → 2 Phosphate + H+  (cytosol)
   Genes: AS188_RS05995

Taurine and hypotaurine metabolism
1. ATP:acetate phosphotransferase, EC 2.7.2.1, 2.7.2.15
   ATP + Acetate ⇌ ADP + Acetylphosphate  (cytosol)
   Genes: AS188_RS01600
2. acetyl-CoA:phosphate acetyltransferase, EC 2.3.1.8
   Phosphate + Acetyl-CoA ⇌ CoA + Acetylphosphate  (cytosol)
   Genes: AS188_RS01595

Purine and Pyrimidine Biosynthesis
1. dihydroorotic acid (menaquinone-8), EC 1.3.3.1
   S-Dihydroorotate + Menaquinone 8 → Orotate + Menaquinol 8  (cytosol)
   Genes: AS188_RS10955

Cyanoamino acid metabolism
1. (5-Glutamyl)-peptide:amino-acid 5-glutamyltransferase, EC 2.3.2.2
   L-Glutamate + L-3-Cyanoalanine ⇌ H2O + gamma-Glutamyl-beta-cyanoalanine  (cytosol)
   Genes: AS188_RS01645

glycerol degradation I
1. glycerol transport in/out via diffusion reversible
   Glycerol [cytosol] ⇌ Glycerol [extracellular space]
   Genes: AS188_RS11240

catechol degradation to beta-ketoadipate
1. 2,5-Dihydro-5-oxofuran-2-acetate lyase (decyclizing), EC 5.5.1.1
   Muconolactone ⇌ H+ + cis,cis-Muconate  (cytosol)
   Genes: AS188_RS00040 and AS188_RS10300
2. 5-oxo-2,5-dihydrofuran-2-acetate delta3-delat2-isomerase, EC 5.3.3.4
   Muconolactone ⇌ 3-oxoadipate-enol-lactone  (cytosol)
   Genes: AS188_RS10295 and AS188_RS00035

Teichoic acid biosynthesis
1. trans-hexaprenyltranstransferase, EC 2.5.1.-, 2.5.1.30
   Isopentenyldiphosphate + all-trans-Hexaprenyl diphosphate → PPi + H+ + all-trans-Heptaprenyl diphosphate  (cytosol)
   Genes: AS188_RS14425

Peptidoglycan Metabolism
1. Undecaprenyl-diphospho-N-acetylmuramoyl-(N-acetylglucosamine)-, EC 6.3.1.2
   ATP + NH3 + Undecaprenyl-diphospho-N-acetylmuramoyl-(N-acetylglucosamine)-L-alanyl-D-glutamyl-L-lysyl-D-alanyl-D-alanine → ADP + Phosphate + H+ + Undecaprenyl-diphospho-N-acetylmuramoyl-(N-acetylglucosamine)-L-alanyl-D-glutaminyl-L-lysyl-D-alanyl-D-alanine  (cytosol)
   Genes: AS188_RS09085 and AS188_RS09075

Aminobenzoate degradation
1. Acylamide aminohydrolase, EC 3.5.1.4
   H2O + Benzamide → NH3 + Benzoate  (cytosol)
   Genes: AS188_RS01230

Sulfur metabolism
1. AMP,sulfite:thioredoxin-disulfide oxidoreductase(adenosine-5'-phosphosulfate-forming), EC 1.8.4.10
   APS + trdrd → AMP + H+ + Sulfite + trdox  (cytosol)
   Genes: AS188_RS01525
2. adenosine 3',5'-bisphosphate,sulfite:oxidized-thioredoxin oxidoreductase (3'-phosphoadenosine-5'-phosphosulfate -forming), EC 1.8.4.8
   3-phosphoadenylylsulfate + trdrd → Adenosine 3-5-bisphosphate + H+ + Sulfite + trdox  (cytosol)
   Genes: AS188_RS01525

Pentose and glucuronate interconversions
1. UTP:alpha-D-glucose-1-phosphate uridylyltransferase, EC 2.7.7.9
   UTP + Glucose-1-phosphate ⇌ PPi + UDP-glucose  (cytosol)
   Genes: AS188_RS13670
2. L-Arabitol:NADP+ 1-oxidoreductase, EC 1.1.1.21
   NADP + L-Lyxitol ⇌ NADPH + H+ + L-Arabinose  (cytosol)
   Genes: AS188_RS08400 and AS188_RS02695

1,3-propanediol biosynthesis (engineered)
1. D-glucose transport in via proton symport
   D-Glucose [extracellular space] + H+ [extracellular space] ⇌ D-Glucose [cytosol] + H+ [cytosol]
   Genes: AS188_RS02770

Naphthalene degradation
1. rxn04712, EC 4.1.99.-
   Fumarate + 2-Methylnaphthalene → Naphthyl-2-methyl-succinic acid  (cytosol)
   Genes: AS188_RS02445

Lipoic acid metabolism
1. ATP:lipoate adenylyltransferase, EC 2.7.7.63
   ATP + Lipoate ⇌ PPi + Lipoyl-AMP  (cytosol)
   Genes: AS188_RS11425 and AS188_RS09830

superoxide radicals degradation
1. Superoxide:superoxide oxidoreductase, EC 1.15.1.1
   2 H+ + 2 O2- → O2 + H2O2  (cytosol)
   Genes: AS188_RS04995 or AS188_RS02590

superpathway of chorismate metabolism
1. GTP 7,8-8,9-dihydrolase, EC 3.5.4.16
   H2O + GTP → Formate + H+ + 7,8-Dihydroneopterin 3'-triphosphate  (cytosol)
   Genes: AS188_RS06035
2. 1,4-dihydroxy-2-naphthoate octaprenyltransferase, EC 2.5.1.74
   1-4-Dihydroxy-2-naphthoate + Farnesylfarnesylgeraniol → CO2 + PPi + 2-Demethylmenaquinol 8  (cytosol)

TCA cycle VII (acetate-producers)
1. FAD-dependent malate dehydrogenase, EC 1.1.5.4, 1.1.99.16
   L-Malate + Ubiquinone-8 → Oxaloacetate + Ubiquinol-8  (cytosol)
   Genes: AS188_RS12560

Lysine degradation
1. 6-Amino-2-oxohexanoate cyclation
   2-Oxo-6-aminocaproate → H2O + H+ + delta1-Piperideine-2-carboxylate  (cytosol)
2. Butanoyl-CoA:(acceptor) 2,3-oxidoreductase, EC 1.3.1.44, 1.3.8.1
   NADH + H+ + Crotonyl-CoA → NAD + Butyryl-CoA  (cytosol)
   Genes: AS188_RS04425 and AS188_RS01930 and AS188_RS07495 and AS188_RS10720

heterolactic fermentation
1. rxn11040, EC 1.1.1.343, 1.1.1.44
   NAD + 6-Phospho-D-gluconate ⇌ NADH + CO2 + D-Ribulose5-phosphate  (cytosol)
   Genes: AS188_RS15135 and AS188_RS01995 and AS188_RS10565 and AS188_RS12110

ATP biosynthesis
1. F(1)-ATPase, EC 3.6.3.14, 7.1.2.2
   ADP [cytosol] + Phosphate [cytosol] + 4 H+ [extracellular space] ⇌ H2O [cytosol] + ATP [cytosol] + 3 H+ [cytosol]
   Genes: AS188_RS12720 and AS188_RS12710 and AS188_RS12700 and AS188_RS12715 and AS188_RS12705

adenosylcobalamin biosynthesis II (aerobic)
1. S-adenosyl-L-methionine:uroporphyrinogen-III C-methyltransferase, EC 2.1.1.107
   S-Adenosyl-L-methionine + UroporphyrinogenIII ⇌ S-Adenosyl-homocysteine + H+ + Precorrin 1  (cytosol)
   Genes: AS188_RS07790 and AS188_RS07785
2. S-adenosyl-L-methionine:precorrin-1 C-methyltransferase, EC 2.1.1.107
   S-Adenosyl-L-methionine + Precorrin 1 ⇌ S-Adenosyl-homocysteine + Precorrin 2  (cytosol)
   Genes: AS188_RS07790 and AS188_RS07785

D-Alanine metabolism
1. alanine racemase, EC 5.1.1.1
   L-Alanine ⇌ D-Alanine  (cytosol)
   Genes: AS188_RS13795
2. D-AlanineD-Alanine ligase (ADP-forming), EC 6.3.2.4
   ATP + 2 D-Alanine → ADP + Phosphate + H+ + Ala-Ala  (cytosol)

aerobic respiration I (cytochrome c)
1. dihydronicotinamide adenine dinucleotide-coenzyme Q reductase, EC 1.6.5.2, 1.6.5.3, 1.6.5.9
   NADH + H+ + Ubiquinone-8 → NAD + Ubiquinol-8  (cytosol)
   Genes: AS188_RS07035 and AS188_RS03075
2. fumarate reductase complex (i.e. FRD, involved in anaerobic respiration, repressed in aerobic respiration), EC 1.3.5.1, 1.3.99.1
   Succinate + Ubiquinone-8 ⇌ Fumarate + Ubiquinol-8  (cytosol)
   Genes: (AS188_RS06955 and AS188_RS01100) or (AS188_RS06960 and AS188_RS06965) or (AS188_RS06955 and AS188_RS00765 and AS188_RS06950 and AS188_RS01100 and AS188_RS01105)

ophiobolin F biosynthesis
1. geranylgeranyl-diphosphate:isopentenyl-diphosphate transtransferase, EC 2.5.1.81
   Isopentenyldiphosphate + Geranylgeranyl diphosphate → PPi + H+ + pendp  (cytosol)
   Genes: AS188_RS14425

enterobacterial common antigen biosynthesis
1. UDP-N-acetyl-D-glucosamine:undecaprenyl-phosphate N-acetyl-D-glucosamine phosphotransferase, EC 2.7.8.33
   UDP-N-acetylglucosamine + Undecaprenylphosphate ⇌ UMP + Undecaprenyl diphospho N-acetyl-glucosamine  (cytosol)
   Genes: AS188_RS12750

Quinone Biosynthesis
1. PPTT, EC 2.5.1.-, 2.5.1.33
   Isopentenyldiphosphate + pendp → PPi + H+ + all-trans-Hexaprenyl diphosphate  (cytosol)
   Genes: AS188_RS14425

Selenocompound metabolism
1. ATP:selenide, water phosphotransferase, EC 2.7.9.3
   H2O + ATP + Selenide ⇌ Phosphate + AMP + 2 H+ + Selenophosphate  (cytosol)
   Genes: AS188_RS13495

long-chain fatty acid activation
1. acyl-coenzyme A ligase, EC 6.2.1.3
   ATP + CoA + ocdca → PPi + AMP + H+ + strcoa  (cytosol)
   Genes: AS188_RS04285 and AS188_RS02960 and AS188_RS05250 and AS188_RS08890 and AS188_RS08645 and AS188_RS02550 and AS188_RS03865 and AS188_RS00055 and AS188_RS04360 and AS188_RS03860
2. acyl-coenzyme A ligase, EC 6.2.1.3
   ATP + CoA + Myristic acid → PPi + AMP + H+ + Myristoyl-CoA  (cytosol)
   Genes: AS188_RS04285 and AS188_RS02960 and AS188_RS08890 and AS188_RS05250 and AS188_RS08645 and AS188_RS02550 and AS188_RS03865 and AS188_RS00055 and AS188_RS04360 and AS188_RS03860

Methionine and cysteine metabolism
1. O-Succinyl-L-homoserine succinate-lyase (adding cysteine), EC 2.5.1.48
   Succinate + H+ + Cystathionine ⇌ L-Cysteine + O-Succinyl-L-homoserine  (cytosol)
   Genes: AS188_RS06315

Valine, leucine, and isoleucine metabolism
1. 3-Hydroxy-2-methylpropanoate:NAD+ oxidoreductase, EC 1.1.1.31
   NAD + 3-Hydroxyisobutyrate ⇌ NADH + H+ + 3-Oxo-2-methylpropanoate  (cytosol)
   Genes: AS188_RS02215 or (AS188_RS15805 and AS188_RS02280 and AS188_RS01360 and AS188_RS05240)
2. 3-isopropylmalate dehydrogenase
   NAD + 2-Isopropylmalate → NADH + CO2 + 4MOP  (cytosol)

Carbon fixation pathways in prokaryotes
1. Succinate:(acceptor) oxidoreductase, EC 1.3.99.1
   Fumarate + FADH2 → FAD + Succinate + H+  (cytosol)
   Genes: AS188_RS06965 or AS188_RS06960 or (AS188_RS00765 and AS188_RS06955 and AS188_RS06950 and AS188_RS01100 and AS188_RS01105)

Channel-type facilitator
1. potassium transport out via proton antiport, EC 2.A.37.-.-
   H+ [extracellular space] + K+ [cytosol] ⇌ H+ [cytosol] + K+ [extracellular space]
   Genes: AS188_RS09540 or AS188_RS14620 or (AS188_RS14625 and AS188_RS09535 and AS188_RS09240 and AS188_RS09235)

Styrene degradation
1. AMID5, EC 3.5.1.4
   H2O + Acrylamide → NH3 + Acrylate  (cytosol)
   Genes: AS188_RS01230

Carbohydrates and related molecules
1. (R,R)-tartrate carboxy-lyase (D-glycerate-forming), EC 4.1.1.73
   H+ + Tartrate → CO2 + Glycerate  (cytosol)
   Genes: AS188_RS10195

Biosynthesis of siderophore group nonribosomal peptides
1. isochorismate pyruvate-lyase (salicylate-forming), EC 4.2.99.21
   Isochorismate → Pyruvate + SALC  (cytosol)
   Genes: AS188_RS02445

trehalose biosynthesis I
1. UDPglucose:D-glucose-6-phosphate 1-alpha-D-glucosyltransferase, EC 2.4.1.15
   UDP-glucose + D-glucose-6-phosphate ⇌ UDP + Trehalose 6-phosphate  (cytosol)
   Genes: AS188_RS06460

Inositol Metabolism
1. rxn03931, EC 3.7.1.-
   H2O + DKDI → H+ + DKH  (cytosol)
   Genes: AS188_RS06725

Nucleotide Metabolism
1. adenylate kinase (Inorganic triphosphate)
   AMP + Triphosphate ⇌ ADP + PPi  (cytosol)
   Genes: AS188_RS13940

superpathway of histidine, purine, and pyrimidine biosynthesis
1. (S)-dihydroorotate:quinone oxidoreductase, EC 1.3.3.1, 1.3.5.2
   S-Dihydroorotate + Ubiquinone-8 → Orotate + Ubiquinol-8  (cytosol)
   Genes: AS188_RS10955

Tryptophan metabolism
1. Indole-3-acetamide amidohydrolase, EC 3.5.1.4
   H2O + Indole-3-acetamide → NH3 + Indoleacetate  (cytosol)
   Genes: AS188_RS01230 or AS188_RS03025

Respiration
1. Ferredoxin:NADP+ oxidoreductase, EC 1.18.1.2
   NADP + H+ + Reducedferredoxin ⇌ NADPH + Oxidizedferredoxin  (cytosol)
   Genes: AS188_RS01495

sedoheptulose bisphosphate bypass
1. ATP:Sedoheptulose 7-phosphate 1-phosphotransferase, EC 2.7.1.11
   ATP + Sedoheptulose7-phosphate ⇌ ADP + H+ + Sedoheptulose 1,7-bisphosphate  (cytosol)
   Genes: AS188_RS10385 and AS188_RS14200

pentose phosphate pathway (oxidative branch) I
1. D-glucose-6-phosphate:NADP+ 1-oxidoreductase, EC 1.1.1.363, 1.1.1.49
   NADP + D-glucose-6-phosphate ⇌ NADPH + H+ + 6-phospho-D-glucono-1-5-lactone  (cytosol)
   Genes: AS188_RS09655 and AS188_RS02425

Fatty acid activation
1. fatty-acid--CoA ligase (octadecenoate)
   ATP + CoA + octadecenoate → PPi + AMP + Octadecenoyl-CoA  (cytosol)
   Genes: AS188_RS04285 and AS188_RS02960 and AS188_RS08890 and AS188_RS05250 and AS188_RS08645 and AS188_RS03865 and AS188_RS02550 and AS188_RS00055 and AS188_RS04360 and AS188_RS03860

Lipids
1. b-ketoacyl synthetase (n-C14:0)
   12 NADPH + Acetyl-CoA + 17 H+ + 6 Malonyl-CoA → 5 H2O + 12 NADP + 7 CoA + 6 CO2 + Myristic acid  (cytosol)

L-lysine biosynthesis I
1. L-Aspartate-4-semialdehyde hydro-lyase (adding pyruvate and cyclizing), EC 4.2.1.52
   Pyruvate + L-Aspartate4-semialdehyde → 2 H2O + H+ + Dihydrodipicolinate  (cytosol)

Lipid A-core biosynthesis (E. coli K-12)
1. heptosyltransferase I (LPS core synthesis), EC 2.4.-.-
   3 H+ + kdo2-lipid a + ADP-L-glycero-D-manno-heptose → ADP + heptosyl-kdo2-lipidA  (cytosol)
2. heptosyltransferase II (LPS core synthesis), EC 2.-.-.-
   ADP-L-glycero-D-manno-heptose + heptosyl-kdo2-lipidA → ADP + heptosyl-heptosyl-kdo2-lipidA  (cytosol)

Threonine and Lysine Metabolism
1. diaminopimelate dehydrogenase
   NADPH + NH3 + 2 H+ + tetrahydrodipicolinate → NADP + meso-2,6-Diaminopimelate  (cytosol)

superpathway of (Kdo)2-lipid A biosynthesis
1. D-arabinose-5-phosphate aldose-ketose-isomerase, EC 5.3.1.13
   D-Ribulose5-phosphate → D-Arabinose5-phosphate  (cytosol)

Fatty acid synthesis
1. b-ketoacyl synthetase (n-C18:1)
   15 NADPH + Acetyl-CoA + 22 H+ + 8 Malonyl-CoA → 7 H2O + 15 NADP + 9 CoA + 8 CO2 + octadecenoate  (cytosol)